Propanoate metabolism in Klebsiella pneumoniae subsp pneumoniae WGLW1
Subsystem of AGORA2 Klebsiella pneumoniae subsp pneumoniae WGLW1, a genome-scale metabolic model of Klebsiella pneumoniae subsp pneumoniae WGLW1, version 2.01. It holds 14 reactions and 44 genes.
Reactions are grouped by the subsystem they have in other AGORA2 strains.

reaction | equation | compartment | EC | gene rule | PMID
S Propane 1 2 diol dehydratase | (S)-propane-1,2-diol -> Water + Propanal | cytoplasm | 4.2.1.28 | WP_002915744.1 or HMPREF1305_RS22325 or WP_004174233.1 or HMPREF1305_RS20600 or HMPREF1305_RS20610 or WP_004174566.1 or HMPREF1305_RS22315 or HMPREF1305_RS22320 or HMPREF1305_RS20605 or WP_004174568.1 | -
1,3-propanediol dehydrogenase | 3-Hydroxypropanal + proton + Nicotinamide adenine dinucleotide - reduced -> Propane-1,3-diol + Nicotinamide adenine dinucleotide | cytoplasm | 1.1.1.202 | - | -
2-Hydroxybutyrate:NAD+ Oxidoreductase | 2-Hydroxybutyrate + Nicotinamide adenine dinucleotide <-> 2-Oxobutanoate + proton + Nicotinamide adenine dinucleotide - reduced | cytoplasm | 1.1.1.27 | HMPREF1305_RS12335 or HMPREF1305_RS24585 or WP_004176231.1 or HMPREF1305_RS14900 | -
2-Oxobutanoate formate lyase | 2-Oxobutanoate + Coenzyme A -> Formate + Propanoyl-CoA | cytoplasm | 2.3.1.54 | HMPREF1305_RS08985 or HMPREF1305_RS09355 or HMPREF1305_RS15595 or HMPREF1305_RS19155 | -
2-Methylcitrate Synthase | Water + Oxaloacetate + Propanoyl-CoA -> 2-methylcitrate(3-) + Coenzyme A + proton | cytoplasm | 2.3.3.5 | HMPREF1305_RS01895 | -
Propanoyl-CoA:FAD 2,3-oxidoreductase | Flavin adenine dinucleotide oxidized + Propanoyl-CoA <-> Flavin adenine dinucleotide reduced + acryloyl-CoA(4-) | cytoplasm | - | WP_004177258.1 or HMPREF1305_RS05940 or HMPREF1305_RS05950 | -
Phosphate acetyltransferase | hydrogenphosphate + Propanoyl-CoA -> Coenzyme A + Propanoyl phosphate | cytoplasm | 2.3.1.8 | WP_004149263.1 or HMPREF1305_RS18095 or WP_004174993.1 | -
Propionate kinase | ADP + Propanoyl phosphate <-> ATP + Propionate | cytoplasm | 2.7.2.1 | WP_002913195.1 or HMPREF1305_RS15600 or HMPREF1305_RS18090 or WP_004149614.1 or WP_004175486.1 or HMPREF1305_RS15600 or HMPREF1305_RS20685 or WP_004175486.1 or WP_004149614.1 or HMPREF1305_RS15600 | -
Acetate Coenzyme A Ligase (ADP-Forming) | ATP + Coenzyme A + Propionate -> ADP + hydrogenphosphate + Propanoyl-CoA | cytoplasm | 6.2.1.13 | unknown gene and (WP_002885145.1 or HMPREF1305_RS02310) | -
S 2 Methyl 3 oxopropanoyl CoA pyruvate carboxyltransferase | (S)-methylmalonyl-CoA(5-) + Pyruvate <-> Oxaloacetate + Propanoyl-CoA | cytoplasm | - | HMPREF1305_RS03165 or WP_002886928.1 | -
Malonyl CoA pyruvate carboxytransferase | Malonyl-CoA + Pyruvate <-> Acetyl-CoA + Oxaloacetate | cytoplasm | - | HMPREF1305_RS03165 or WP_002886928.1 | -
3-Hydroxypropionate Dehydrogenase | 3-hydroxypropionate + Nicotinamide adenine dinucleotide <-> proton + 3-oxopropanoate + Nicotinamide adenine dinucleotide - reduced | cytoplasm | 1.1.1.59 | HMPREF1305_RS12095 | -
3-Oxopropanoate:NADP+ oxidoreductase (decarboxylating, CoA-acetylating) | Coenzyme A + 3-oxopropanoate + Nicotinamide adenine dinucleotide phosphate <-> proton + Malonyl-CoA + Nicotinamide adenine dinucleotide phosphate - reduced | cytoplasm | - | WP_004176110.1 or WP_002920570.1 or WP_002913227.1 or HMPREF1305_RS23830 or HMPREF1305_RS13070 | -
Acetoacetyl Coenzyme A:Acetate Coa-Transferase | Acetoacetate + ATP + Coenzyme A -> Acetoacetyl-CoA + AMP + Diphosphate | cytoplasm | 6.2.1.16 | (WP_004176562.1 or HMPREF1305_RS15750 or WP_025983092.1) and unknown gene | -